One subsystem of Path2Models BMID000000142466, a genome-scale metabolic model of Staphylococcus aureus (strain 04-02981): 2 reactions and 2 genes.
The model assigns no subsystems; reactions are grouped by the KEGG pathway of their KEGG reaction, so a group may be only a fragment of its pathway. Arrows are two-way because the pipeline did not curate directions.

1. 1-hydroxymethylnaphthalene:NAD+ oxidoreductase, EC 1.1.1.1
   H(+) + NADH(2-) + 1-naphthaldehyde <-> (1-naphthyl)methanol + NAD(+)  (intracellular)
   Genes: SA2981_0149 or SA2981_0582

2. (2-naphthyl)methanol:NAD+ oxidoreductase, EC 1.1.1.1, 1.1.1.90
   H(+) + NADH(2-) + 2-naphthaldehyde <-> (2-naphthyl)methanol + NAD(+)  (intracellular)
   Genes: SA2981_0149 or SA2981_0582

Subsystem: Naphthalene degradation